One subsystem of bin1 (pavan-kumar-s/community_modelling), a genome-scale metabolic model of an organism or community that the file does not name: 5 reactions and 4 genes.

1. Protocatechuate:oxygen 3,4-oxidoreductase (decyclizing), EC 1.13.11.3
   O2 + Protocatechuate → 2 H+ + 3-Carboxy-cis,cis-muconate  (cytosol)
   Genes: NODE_1_863933_863316 and NODE_1_864640_863954

2. 2-Carboxy-2,5-dihydro-5-oxofuran-2-acetate lyase (decyclizing), EC 5.5.1.2
   4-Carboxymuconolactone ⇌ H+ + 3-Carboxy-cis,cis-muconate  (cytosol)
   Genes: NODE_1_1289419_1288154

3. 4-Carboxymethylbut-3-en-4-olide enol-lactonohydrolase, EC 3.1.1.24
   H2O + 3-oxoadipate-enol-lactone → H+ + 3-Oxoadipate  (cytosol)
   Genes: NODE_1_1288125_1287388

4. Gallate:oxygen 3,4-oxidoreductase (decyclizing), EC 1.13.11.3
   O2 + Gallate → H2O + H+ + 2-Pyrone-4,6-dicarboxylate  (cytosol)
   Genes: NODE_1_863933_863316 and NODE_1_864640_863954

5. R09226, EC 3.1.1.24
   H2O + 4-Methyl-3-oxoadipate-enol-lactone → H+ + 4-Methyl-3-oxoadipate  (cytosol)
   Genes: NODE_1_1288125_1287388

Genes: NODE_1_863933_863316, NODE_1_864640_863954, NODE_1_1288125_1287388, NODE_1_1289419_1288154

Subsystem: protocatechuate degradation II (ortho-cleavage pathway)